One subsystem of SRR9220367.asm1 (Gibbons-Lab/2021_microbiome_course_data), a genome-scale metabolic model of an organism or community that the file does not name: 22 reactions and 9 genes.
The model file names no subsystems; reactions are grouped by the subsystem or pathway that their identifiers have in BiGG, VMH, KEGG or MetaCyc, so a group may be only a fragment of its pathway.

1. D-alanine-D-alanine dipeptidase, EC 3.4.13.22
   D-Alanyl-D-alanine + H2O => 2 D-Alanine  (cytosol)
   Genes: k141_15_173

2. L-alanyl-gamma-L-glutamate peptidase, EC 3.4.13.18
   L-alanine-L-glutamate + H2O => L-Alanine + L-Glutamate  (cytosol)

3. Murein D,D-endopeptidase (murein3px4p) (periplasm)
   H2O + Two disacharide linked murein units, tripeptide crosslinked tetrapeptide (A2pm->D-ala) (middle of chain) => Two linked disacharide tetrapeptide and tripeptide murein units (uncrosslinked, middle of chain)  (periplasm)

4. Murein lytic transglycosylase (murein4p3p) (periplasm)
   Two linked disacharide tetrapeptide and tripeptide murein units (uncrosslinked, middle of chain) => N-Acetyl-D-glucosamine(anhydrous)N-Acetylmuramyl-tripeptide + N-Acetyl-D-glucosamine(anhydrous)N-Acetylmuramyl-tetrapeptide  (periplasm)

5. N-Acetyl-D-glucosamine(anhydrous)N-Acetylmuramyl-tripeptide amidase (periplasm)
   N-Acetyl-D-glucosamine(anhydrous)N-Acetylmuramyl-tripeptide + H2O => L-alanine-D-glutamate-meso-2,6-diaminoheptanedioate + N-Acetyl-D-glucosamine(anhydrous)N-Acetylmuramic acid  (periplasm)

6. Tripeptide (LalaDgluMdap) transport via ABC system (periplasm)
   L-alanine-D-glutamate-meso-2,6-diaminoheptanedioate [periplasm] + ATP [cytosol] + H2O [cytosol] => L-alanine-D-glutamate-meso-2,6-diaminoheptanedioate [cytosol] + ADP [cytosol] + H+ [cytosol] + Phosphate [cytosol]
   Genes: k141_17_118 or (k141_15_291 and k141_15_292 and k141_17_120) or (k141_15_291 and k141_15_292 and k141_9_12) or (k141_15_291 and k141_17_118 and k141_17_120) or (k141_15_291 and k141_17_118 and k141_17_89) or (k141_15_291 and k141_17_118 and k141_9_12)

7. UDP-N-acetylmuramate:L-alanyl-gamma-D-glutamyl-meso-diaminopimelate ligase
   L-alanine-D-glutamate-meso-2,6-diaminoheptanedioate + ATP + UDP-N-acetylmuramate => ADP + H+ + Phosphate + UDP-N-acetylmuramoyl-L-alanyl-D-gamma-glutamyl-meso-2,6-diaminopimelate  (cytosol)
   Genes: k141_17_127

8. GlcNAc-anhMurNAc transport in via proton symport (periplasm)
   N-Acetyl-D-glucosamine(anhydrous)N-Acetylmuramic acid [periplasm] + H+ [periplasm] => N-Acetyl-D-glucosamine(anhydrous)N-Acetylmuramic acid [cytosol] + H+ [cytosol]

9. N-Acetyl-D-glucosamine(anhydrous)N-Acetylmuramyl beta -1,4-N-acetylglucosaminidase
   N-Acetyl-D-glucosamine(anhydrous)N-Acetylmuramic acid + H2O => N-Acetyl-D-glucosamine + 1,6-anhydrous-N-Acetylmuramate  (cytosol)
   Genes: k141_5_21

10. N-acetylglucosamine kinase, EC 2.7.1.59
   N-Acetyl-D-glucosamine + ATP => N-Acetyl-D-glucosamine 6-phosphate + ADP + H+  (cytosol)

11. 1,6-anhydrous-N-Acetylmuramate kinase
   1,6-anhydrous-N-Acetylmuramate + ATP + H2O => N-acetylmuramate 6-phosphate + ADP + H+  (cytosol)

12. GlcNAc-anhMurNAc tripeptide transport in via proton symport (periplasm)
   N-Acetyl-D-glucosamine(anhydrous)N-Acetylmuramyl-tripeptide [periplasm] + H+ [periplasm] => N-Acetyl-D-glucosamine(anhydrous)N-Acetylmuramyl-tripeptide [cytosol] + H+ [cytosol]

13. N-Acetyl-D-glucosamine(anhydrous)N-Acetylmuramyl-tripeptide beta -1,4-N-acetylglucosaminidase
   N-Acetyl-D-glucosamine(anhydrous)N-Acetylmuramyl-tripeptide + H2O => N-Acetyl-D-glucosamine + 1,6-anhydrous-N-Acetylmuramyl-tripeptide  (cytosol)
   Genes: k141_5_21

14. Anhydrous-N-Acetylmuramyl-tripeptide amidase
   1,6-anhydrous-N-Acetylmuramyl-tripeptide + H2O => L-alanine-D-glutamate-meso-2,6-diaminoheptanedioate + 1,6-anhydrous-N-Acetylmuramate  (cytosol)

15. N-Acetyl-D-glucosamine(anhydrous)N-Acetylmuramyl-tetrapeptide amidase (periplasm)
   N-Acetyl-D-glucosamine(anhydrous)N-Acetylmuramyl-tetrapeptide + H2O => L-alanine-D-glutamate-meso-2,6-diaminoheptanedioate-D-alanine + N-Acetyl-D-glucosamine(anhydrous)N-Acetylmuramic acid  (periplasm)

16. Tetrapeptide (LalaDgluMdapDala) transport via ABC system (periplasm)
   L-alanine-D-glutamate-meso-2,6-diaminoheptanedioate-D-alanine [periplasm] + ATP [cytosol] + H2O [cytosol] => L-alanine-D-glutamate-meso-2,6-diaminoheptanedioate-D-alanine [cytosol] + ADP [cytosol] + H+ [cytosol] + Phosphate [cytosol]
   Genes: k141_17_118 or (k141_15_291 and k141_15_292 and k141_17_120) or (k141_15_291 and k141_15_292 and k141_9_12) or (k141_15_291 and k141_17_118 and k141_17_120) or (k141_15_291 and k141_17_118 and k141_17_89) or (k141_15_291 and k141_17_118 and k141_9_12)

17. UDP-N-acetylmuramate:L-alanyl-gamma-D-glutamyl-meso-diaminopimelate-D-alanine ligase
   L-alanine-D-glutamate-meso-2,6-diaminoheptanedioate-D-alanine + ATP + UDP-N-acetylmuramate => ADP + H+ + Phosphate + UDP-N-acetylmuramoyl-L-alanyl-D-gamma-glutamyl-meso-2,6-diaminopimelate-D-alanine  (cytosol)
   Genes: k141_17_127

18. UDP-N-acetylmuramoyl-L-alanyl-D-gamma-glutamyl-meso-2,6-diaminopimelate-D-alanine L,D-carboxypeptidase
   H2O + UDP-N-acetylmuramoyl-L-alanyl-D-gamma-glutamyl-meso-2,6-diaminopimelate-D-alanine => D-Alanine + UDP-N-acetylmuramoyl-L-alanyl-D-gamma-glutamyl-meso-2,6-diaminopimelate  (cytosol)

19. GlcNAc-anhMurNAc tetrapeptide transport in via proton symport (periplasm)
   N-Acetyl-D-glucosamine(anhydrous)N-Acetylmuramyl-tetrapeptide [periplasm] + H+ [periplasm] => N-Acetyl-D-glucosamine(anhydrous)N-Acetylmuramyl-tetrapeptide [cytosol] + H+ [cytosol]

20. N-Acetyl-D-glucosamine(anhydrous)N-Acetylmuramyl-tetrapeptide beta -1,4-N-acetylglucosaminidase
   N-Acetyl-D-glucosamine(anhydrous)N-Acetylmuramyl-tetrapeptide + H2O => N-Acetyl-D-glucosamine + 1,6-anhydrous-N-Acetylmuramyl-tetrapeptide  (cytosol)
   Genes: k141_5_21

21. Anhydrous-N-Acetylmuramyl-tetrapeptide amidase
   1,6-anhydrous-N-Acetylmuramyl-tetrapeptide + H2O => L-alanine-D-glutamate-meso-2,6-diaminoheptanedioate-D-alanine + 1,6-anhydrous-N-Acetylmuramate  (cytosol)

22. Murein L,D-endopeptidase (murein5px3p) (periplasm)
   H2O + Two disacharide linked murein units, pentapeptide corsslinked tripeptide (A2pm->A2pm) (middle of chain) => Two linked disacharide pentapeptide and tripeptide murein units (uncrosslinked, middle of chain)  (periplasm)

Subsystem: Murein Recycling